limonene degradation IV (anaerobic) in an organism or community that the file does not name
Subsystem of 374_genome (pavan-kumar-s/community_modelling), a genome-scale metabolic model of an organism or community that the file does not name. It holds 25 reactions and 1 gene.

reaction | equation | compartment | EC | gene rule | PMID
2,5-dioxopentanoate:NADP+ 5-oxidoreductase | H2O + NADP + 2,5-Dioxopentanoate <=> 2 H+ + 2-Oxoglutarate + NADPH | cytosol | 1.2.1.3, 1.1.1.70 | NODE_2_489665_488328 | -
Acetaldehyde:NAD+ oxidoreductase | H2O + NAD + Acetaldehyde => 2 H+ + NADH + Acetate | cytosol | 1.2.1.3, 1.1.1.70 | NODE_2_489665_488328 | -
3-aminopropanal:NAD+ oxidoreductase | 2 H+ + NADH + beta-Alanine <=> H2O + NAD + 3-Aminopropanal | cytosol | 1.2.1.3, 1.1.1.70 | NODE_2_489665_488328 | -
D-Glyceraldehyde:NAD+ oxidoreductase | H2O + NAD + D-Glyceraldehyde => 2 H+ + NADH + Glycerate | cytosol | 1.2.1.3, 1.1.1.70 | NODE_2_489665_488328 | -
4-Aminobutyraldehyde:NAD+ oxidoreductase | H2O + NADP + 4-Aminobutanal => 2 H+ + NADPH + GABA | cytosol | 1.2.1.3, 1.1.1.70 | NODE_2_489665_488328 | -
4-aminobutanal:NAD+ 1-oxidoreductase | H2O + NAD + 4-Aminobutanal => 2 H+ + NADH + GABA | cytosol | 1.2.1.3, 1.1.1.70 | NODE_2_489665_488328 | -
Indole-3-acetaldehyde:NAD+ oxidoreductase | H2O + NAD + Indoleacetaldehyde <=> 2 H+ + NADH + Indoleacetate | cytosol | 1.2.1.3, 1.1.1.70 | NODE_2_489665_488328 | -
2-Propyn-1-al:NAD+ oxidoreductase | H2O + NAD + 2-Propyn-1-al <=> 2 H+ + NADH + Propynoate | cytosol | 1.2.1.3, 1.1.1.70 | NODE_2_489665_488328 | -
D-Glucuronolactone:NAD+ oxidoreductase | 2 H2O + NAD + Glucurone => 3 H+ + NADH + D-Glucarate | cytosol | 1.2.1.3, 1.1.1.70 | NODE_2_489665_488328 | -
4-Trimethylammoniobutanal:NAD+ 1-oxidoreductase | H2O + NAD + 4-Trimethylammoniobutanal <=> 2 H+ + NADH + gamma-butyrobetaine | cytosol | 1.2.1.3, 1.1.1.70 | NODE_2_489665_488328 | -
3,4-Dihydroxyphenylacetaldehyde:NAD+ oxidoreductase | H2O + NAD + Protocatechuatealdehyde <=> 2 H+ + NADH + Homoprotocatechuate | cytosol | 1.2.1.3, 1.1.1.70 | NODE_2_489665_488328 | -
(S)-Methylmalonate semialdehyde:NAD+ oxidoreductase | H2O + NAD + 3-Oxo-2-methylpropanoate <=> 2 H+ + NADH + Methylmalonate | cytosol | 1.2.1.3, 1.1.1.70 | NODE_2_489665_488328 | -
Imidazole acetaldehyde:NAD+ oxidoreductase | H2O + NAD + Imidazole acetaldehyde <=> 2 H+ + NADH + 4-Imidazoleacetate | cytosol | 1.2.1.3, 1.1.1.70 | NODE_2_489665_488328 | -
3alpha,7alpha-Dihydroxy-5beta-cholestan-26-al:NAD+ oxidoreductase | H2O + NAD + 3alpha,7alpha-Dihydroxy-5beta-cholestan-26-al <=> 2 H+ + NADH + 3alpha,7alpha-Dihydroxy-5beta-cholestanate | cytosol | 1.2.1.3, 1.1.1.70 | NODE_2_489665_488328 | -
3,4-Dihydroxymandelaldehyde:NAD+ oxidoreductase | H2O + NAD + 3,4-Dihydroxymandelaldehyde <=> 2 H+ + NADH + Dihydroxymandelic acid | cytosol | 1.2.1.3, 1.1.1.70 | NODE_2_489665_488328 | -
3-Methoxy-4-hydroxyphenylglycolaldehyde:NAD+ oxidoreductase | H2O + NAD + 3-Methoxy-4-hydroxyphenylglycolaldehyde <=> 2 H+ + NADH + Vanillylmandelic acid | cytosol | 1.2.1.3, 1.1.1.70 | NODE_2_489665_488328 | -
5-Hydroxyindoleacetaldehyde:NAD+ oxidoreductase | H2O + NAD + 5-Hydroxyindoleacetaldehyde <=> 2 H+ + NADH + 5-Hydroxyindoleacetate | cytosol | 1.2.1.3, 1.1.1.70 | NODE_2_489665_488328 | -
N4-Acetylaminobutanal:NAD+ oxidoreductase | H2O + NAD + N4-Acetylaminobutanal <=> 2 H+ + NADH + 4-Acetamidobutanoate | cytosol | 1.2.1.3, 1.1.1.70 | NODE_2_489665_488328 | -
Chloroacetaldehyde:NAD+ oxidoreductase | H2O + NAD + 2-Chloroethanal <=> 2 H+ + NADH + Chloroacetic acid | cytosol | 1.2.1.3, 1.1.1.70 | NODE_2_489665_488328 | -
Aldehyde:NAD+ oxidoreductase | H2O + NAD + Perillaldehyde <=> 2 H+ + NADH + Perillic acid | cytosol | 1.2.1.3, 1.1.1.70 | NODE_2_489665_488328 | -
1-octanal dehydrogenase (NAD+) | H2O + NAD + octanal <=> 2 H+ + NADH + octanoate | cytosol | 1.2.1.3, 1.1.1.70 | NODE_2_489665_488328 | -
fatty aldehyde dehydrogenase | H2O + NAD + 1-Octanal <=> 2 H+ + NADH + octanoate | cytosol | 1.2.1.3, 1.1.1.70 | NODE_2_489665_488328 | -
aldehyde dehydrogenase, putative / antiquitin, putative | H2O + NADP + Acetaldehyde => 2 H+ + NADPH + Acetate | cytosol | 1.2.1.3, 1.1.1.70 | NODE_2_489665_488328 | -
3-Butyn-1-al:NAD+ oxidoreductase | H2O + NAD + 3-Butyn-1-al <=> 2 H+ + NADH + 3-Butynoate | cytosol | 1.2.1.3, 1.1.1.70 | NODE_2_489665_488328 | -
ALDEHYDE DEHYDROGENASE | H2O + NAD + 2-Oxopropanal => 2 H+ + NADH + Pyruvate | cytosol | 1.2.1.3, 1.1.1.70 | NODE_2_489665_488328 | -